A KEGG organism pathway
Organism: Erythrobacter sp. KY5 (Prokaryotes > Bacteria > Alphaproteobacteria > Erythrobacter)
The steps and any description are KEGG's general ones. This genome's genes are matched to them by orthology.
Only part of this genome's gene assignments is listed here.

[Genes]
  CD351_12710: serine acetyltransferase [K00640; EC 2.3.1.30]
  CD351_02910: sugar transferase [K20997]

The pathway described above: Exopolysaccharide biosynthesis - Erythrobacter sp. KY5
KEGG pathway erk00543
Class: Metabolism > Glycan biosynthesis and metabolism
